A KEGG organism pathway
Organism: Leishmania orientalis (Eukaryotes > Protists > Euglenozoa > Kinetoplasts) (part 5 of 5)
Projected from a reference pathway through KEGG orthologs, so not all of it need apply to this organism.

[Further reactions]
L-Ribulose 5-phosphate <=> L-Ribulose. ATP + L-Ribulose <=> ADP + L-Ribulose 5-phosphate (R02439, EC 2.7.1.16). Catalysed by L-ribulokinase: LSCM4_00004.
5-Oxoproline <=> L-Glutamate. ATP + 5-Oxoproline + 2 H2O <=> ADP + Orthophosphate + L-Glutamate (R00251, EC 3.5.2.9). Catalysed by 5-oxoprolinase (ATP-hydrolysing): LSCM4_07107 (92362945).
Propanoate <=> Propanoyl-CoA. ATP + Propanoate + CoA <=> AMP + Diphosphate + Propanoyl-CoA (R00925, EC 6.2.1.1). Catalysed by acetyl-CoA synthetase: LSCM4_04669, LSCM4_04699.
D-Tagatose 6-phosphate <=> D-Tagatose 1,6-bisphosphate. D-Tagatose 6-phosphate + ATP <=> D-Tagatose 1,6-bisphosphate + ADP (R03236, EC 2.7.1.11). Catalysed by 6-phosphofructokinase 1: LSCM4_03695.
D-Tagatose 6-phosphate <=> D-Tagatose 1,6-bisphosphate. CTP + D-Tagatose 6-phosphate <=> CDP + D-Tagatose 1,6-bisphosphate (R03237, EC 2.7.1.11). Catalysed by 6-phosphofructokinase 1: LSCM4_03695.
D-Tagatose 6-phosphate <=> D-Tagatose 1,6-bisphosphate. UTP + D-Tagatose 6-phosphate <=> UDP + D-Tagatose 1,6-bisphosphate (R03238, EC 2.7.1.11). Catalysed by 6-phosphofructokinase 1: LSCM4_03695.
D-Tagatose 6-phosphate <=> D-Tagatose 1,6-bisphosphate. ITP + D-Tagatose 6-phosphate <=> IDP + D-Tagatose 1,6-bisphosphate (R03239, EC 2.7.1.11). Catalysed by 6-phosphofructokinase 1: LSCM4_03695.
D-myo-Inositol 1,4,5-trisphosphate <=> 1D-myo-Inositol 1,4-bisphosphate. D-myo-Inositol 1,4,5-trisphosphate + H2O <=> 1D-myo-Inositol 1,4-bisphosphate + Orthophosphate (R03394, EC 3.1.3.56). Catalysed by inositol polyphosphate 5-phosphatase INPP5A: LSCM4_06042.
myo-Inositol 4-phosphate <=> myo-Inositol. myo-Inositol 4-phosphate + H2O <=> myo-Inositol + Orthophosphate (R01186, EC 3.1.3.25). Catalysed by myo-inositol-1(or 4)-monophosphatase: LSCM4_06989.
4-Aminobutyraldehyde <=> 4-Aminobutanoate. 4-Aminobutyraldehyde + NADP+ + H2O <=> 4-Aminobutanoate + NADPH + H+ (R01986, EC 1.2.1.3). Catalysed by aldehyde dehydrogenase (NAD+): LSCM4_04464.
4-Aminobutyraldehyde <=> 4-Aminobutanoate. 4-Aminobutyraldehyde + NAD+ + H2O <=> 4-Aminobutanoate + NADH + H+ (R02549, EC 1.2.1.3). Catalysed by aldehyde dehydrogenase (NAD+): LSCM4_04464.
L-Glutamate 5-semialdehyde <=> L-Glutamate. L-Glutamate 5-semialdehyde + NAD+ + H2O <=> L-Glutamate + NADH + H+ (R00245, EC 1.2.1.88). Catalysed by 1-pyrroline-5-carboxylate dehydrogenase: LSCM4_08217.
alpha-D-Galactose 1-phosphate <=> UDP-alpha-D-galactose. UTP + alpha-D-Galactose 1-phosphate <=> Diphosphate + UDP-alpha-D-galactose (R00502, EC 2.7.7.64). Catalysed by UDP-sugar pyrophosphorylase: LSCM4_06964.
Raffinose <=> Melibiose. Raffinose + H2O <=> Melibiose + D-Fructose (R02410, EC 3.2.1.26). Catalysed by beta-fructofuranosidase: LSCM4_04318, LSCM4_04719, LSCM4_04720.
Stachyose <=> D-Gal alpha 1->6D-Gal alpha 1->6D-Glucose. Stachyose + H2O <=> D-Gal alpha 1->6D-Gal alpha 1->6D-Glucose + D-Fructose (R03635, EC 3.2.1.26). Catalysed by beta-fructofuranosidase: LSCM4_04318, LSCM4_04719, LSCM4_04720.
1-Alkyl-2-acylglycerol <=> 1-Alkyl-2-acylglycerophosphoethanolamine. CDP-ethanolamine + 1-Alkyl-2-acylglycerol <=> CMP + 1-Alkyl-2-acylglycerophosphoethanolamine (R06364, EC 2.7.8.1). Catalysed by ethanolaminephosphotransferase: LSCM4_00627.
sn-Glycerol 3-phosphate <=> Glycerone phosphate. sn-Glycerol 3-phosphate + NAD+ <=> Glycerone phosphate + NADH + H+ (R00842, EC 1.1.1.8). Catalysed by glycerol-3-phosphate dehydrogenase (NAD+): LSCM4_06596 (92362447).
sn-Glycerol 3-phosphate <=> Glycerol. ATP + Glycerol <=> ADP + sn-Glycerol 3-phosphate (R00847, EC 2.7.1.30). Catalysed by glycerol kinase: LSCM4_01495 (92357480).
sn-Glycerol 3-phosphate <=> Glycerone phosphate. sn-Glycerol 3-phosphate + FAD <=> Glycerone phosphate + FADH2 (R00848, EC 1.1.5.3). Catalysed by glycerol-3-phosphate dehydrogenase: LSCM4_03759 (92359689), LSCM4_06122 (92361981).
Acylglycerone phosphate <=> O-Alkylglycerone phosphate. Acylglycerone phosphate + Long-chain alcohol <=> O-Alkylglycerone phosphate + Long-chain acid anion (R04311, EC 2.5.1.26). Catalysed by alkyldihydroxyacetonephosphate synthase: LSCM4_01930 (92357903).
2-Acetyl-1-alkyl-sn-glycero-3-phosphocholine <=> 1-Organyl-2-lyso-sn-glycero-3-phosphocholine. 2-Acetyl-1-alkyl-sn-glycero-3-phosphocholine + H2O <=> 1-Organyl-2-lyso-sn-glycero-3-phosphocholine + Acetate (R04452, EC 3.1.1.47). Catalysed by platelet-activating factor acetylhydrolase: LSCM4_01489 (92357474).
1,2-Diacyl-sn-glycerol <=> Phosphatidate. ATP + 1,2-Diacyl-sn-glycerol <=> ADP + Phosphatidate (R02240, EC 2.7.1.107). Catalysed by diacylglycerol kinase (ATP): LSCM4_01741 (92357722).
1,2-Diacyl-sn-glycerol <=> Triacylglycerol. Phospholipid + 1,2-Diacyl-sn-glycerol <=> Lysophospholipid + Triacylglycerol (R05333, EC 2.3.1.158). Catalysed by phospholipid:diacylglycerol acyltransferase: LSCM4_06798 (92362644).
N-Acetyl-D-glucosamine 6-phosphate <=> D-Glucosamine 6-phosphate. N-Acetyl-D-glucosamine 6-phosphate + H2O <=> D-Glucosamine 6-phosphate + Acetate (R02059, EC 3.5.1.25). Catalysed by N-acetylglucosamine-6-phosphate deacetylase: LSCM4_00002 (92356028).
3-(Methylthio)propanoate <=> 1,2-Dihydroxy-5-(methylthio)pent-1-en-3-one. 1,2-Dihydroxy-5-(methylthio)pent-1-en-3-one + Oxygen <=> 3-(Methylthio)propanoate + Formate + CO (R07363, EC 1.13.11.53). Catalysed by 1,2-dihydroxy-3-keto-5-methylthiopentene dioxygenase: LSCM4_01176, LSCM4_06172.
1-Diphosinositol pentakisphosphate <=> 1D-myo-Inositol 1,5-bis(diphosphate) 2,3,4,6-tetrakisphosphate. ATP + 1-Diphosinositol pentakisphosphate <=> ADP + 1D-myo-Inositol 1,5-bis(diphosphate) 2,3,4,6-tetrakisphosphate (R10548, EC 2.7.4.21). Catalysed by inositol-hexakisphosphate 5-kinase: LSCM4_04861 (92360773).
Phytic acid <=> 5-PP-InsP5. ATP + Phytic acid <=> ADP + 5-PP-InsP5 (R09087, EC 2.7.4.21). Catalysed by inositol-hexakisphosphate 5-kinase: LSCM4_04861.
1-Acylglycerol <=> 1,2-Diacyl-sn-glycerol. Acyl-CoA + 1-Acylglycerol <=> CoA + 1,2-Diacyl-sn-glycerol (R03755, EC 2.3.1.22). Catalysed by 2-acylglycerol O-acyltransferase 2: LSCM4_04520 (92360438).
1-Acylglycerol <=> 1,2-Diacyl-sn-glycerol. 2,3-Dehydroacyl-CoA + 1-Acylglycerol <=> CoA + 1,2-Diacyl-sn-glycerol (R03756, EC 2.3.1.22). Catalysed by 2-acylglycerol O-acyltransferase 2: LSCM4_04520.
CDP-diacylglycerol <=> Phosphatidylglycerophosphate. CDP-diacylglycerol + sn-Glycerol 3-phosphate <=> CMP + Phosphatidylglycerophosphate (R01801, EC 2.7.8.5). Catalysed by CDP-diacylglycerol---glycerol-3-phosphate 3-phosphatidyltransferase: LSCM4_06276 (92362134).
D-Glucose 6-phosphate <=> D-Glucose. ATP + D-Glucose <=> ADP + D-Glucose 6-phosphate (R00299, EC 2.7.1.1, 2.7.1.2). Catalysed by hexokinase: LSCM4_05734, LSCM4_05736; glucokinase: LSCM4_00242, LSCM4_00243.
D-Glucose 6-phosphate <=> 1D-myo-Inositol 3-phosphate (R07324, EC 5.5.1.4). Catalysed by myo-inositol-1-phosphate synthase: LSCM4_04968 (92360877).
Cys-Gly <=> Glycine + L-Cysteine. Cys-Gly + H2O <=> L-Cysteine + Glycine (R00899, EC 3.4.11.1). Catalysed by leucyl aminopeptidase: LSCM4_04725 (92360640).
R-S-Cysteinylglycine <=> S-Substituted L-cysteine. R-S-Cysteinylglycine + H2O <=> S-Substituted L-cysteine + Glycine (R04951, EC 3.4.11.1). Catalysed by leucyl aminopeptidase: LSCM4_04725.
Glutathione <=> 5-Oxoproline + Cys-Gly. Glutathione <=> Cys-Gly + 5-Oxoproline (R11861, EC 4.3.2.7). Catalysed by glutathione-specific gamma-glutamylcyclotransferase: LSCM4_01863 (92357839), LSCM4_01864 (92357840).
Glutathione disulfide <=> Glutathione. Hydrogen peroxide + 2 Glutathione <=> Glutathione disulfide + 2 H2O (R00274, EC 1.11.1.9). Catalysed by glutathione peroxidase: LSCM4_00321 (92356340).
Dolichyl diphosphate <=> Dolichyl phosphate. Dolichyl diphosphate + H2O <=> Dolichyl phosphate + Orthophosphate (R01004, EC 3.6.1.43). Catalysed by dolichyldiphosphatase: LSCM4_01962 (92357935).
L-Asparagine <=> L-Aspartate. ATP + L-Aspartate + Ammonia <=> AMP + Diphosphate + L-Asparagine (R00483, EC 6.3.1.1). Catalysed by aspartate--ammonia ligase: LSCM4_05065 (92360973).
L-Asparagine <=> L-Aspartate. L-Asparagine + H2O <=> L-Aspartate + Ammonia (R00485, EC 3.5.1.1). Catalysed by L-asparaginase: LSCM4_00477 (92356489), LSCM4_07210 (92363047).
IDP <=> IMP. IDP + H2O <=> IMP + Orthophosphate (R00961, EC 3.6.1.6). Catalysed by ectonucleoside triphosphate diphosphohydrolase 5/6: LSCM4_07170.
ITP <=> IMP. ITP + H2O <=> IMP + Diphosphate (R00720, EC 3.6.1.66). Catalysed by XTP/dITP diphosphohydrolase: LSCM4_00498.
ITP <=> IDP. ATP + IDP <=> ADP + ITP (R00722, EC 2.7.4.6). Catalysed by nucleoside-diphosphate kinase: LSCM4_01025, LSCM4_01588, LSCM4_02981, LSCM4_02982.
Ethanol <=> Acetaldehyde. Ethanol + NADP+ <=> Acetaldehyde + NADPH + H+ (R00746, EC 1.1.1.2). Catalysed by alcohol dehydrogenase (NADP+): LSCM4_04651.
Dolichyl phosphate D-mannose <=> GDP-mannose + Dolichyl phosphate. GDP-mannose + Dolichyl phosphate <=> GDP + Dolichyl phosphate D-mannose (R01009, EC 2.4.1.83). Catalysed by dolichol-phosphate mannosyltransferase: LSCM4_00019 (92356045); dolichol phosphate-mannose biosynthesis regulatory protein: LSCM4_07256.
D-Ribose <=> D-Ribose 5-phosphate. ATP + D-Ribose <=> ADP + D-Ribose 5-phosphate (R01051, EC 2.7.1.15). Catalysed by ribokinase: LSCM4_04115 (92360038).
2-Oxosuccinamate <=> Oxaloacetate. 2-Oxosuccinamate + H2O <=> Oxaloacetate + Ammonia (R00348, EC 3.5.1.3). Catalysed by omega-amidase: LSCM4_05235.
D-Arabinose <=> alpha-D-Arabinopyranose 1-phosphate. ATP + D-Arabinose <=> ADP + alpha-D-Arabinopyranose 1-phosphate (R12824, EC 2.7.1.-). Catalysed by arabinokinase / fucokinase / arabinose-1-phosphate guanylyltransferase / fucose-1-phosphate guanylyltransferase: LSCM4_05579.
alpha-D-Arabinopyranose 1-phosphate <=> GDP-D-arabinopyranose. GTP + alpha-D-Arabinopyranose 1-phosphate <=> Diphosphate + GDP-D-arabinopyranose (R12825, EC 2.7.7.-). Catalysed by arabinokinase / fucokinase / arabinose-1-phosphate guanylyltransferase / fucose-1-phosphate guanylyltransferase: LSCM4_05579.
alpha-D-Xylose 1-phosphate <=> UDP-D-xylose. UTP + alpha-D-Xylose 1-phosphate <=> Diphosphate + UDP-D-xylose (R01471, EC 2.7.7.64). Catalysed by UDP-sugar pyrophosphorylase: LSCM4_06964.
Deoxycytidine <=> dCMP. dCMP + H2O <=> Deoxycytidine + Orthophosphate (R01664, EC 3.1.3.89). Catalysed by 5'-deoxynucleotidase: LSCM4_01613.
(R)-S-Lactoylglutathione <=> (R)-Lactate. (R)-S-Lactoylglutathione + H2O <=> Glutathione + (R)-Lactate (R01736, EC 3.1.2.6). Catalysed by hydroxyacylglutathione hydrolase: LSCM4_07613 (92363429).
D-Glucosamine <=> D-Glucosamine 6-phosphate. ATP + D-Glucosamine <=> ADP + D-Glucosamine 6-phosphate (R01961, EC 2.7.1.1). Catalysed by hexokinase: LSCM4_05734, LSCM4_05736.
Imidazole-4-acetaldehyde <=> Imidazole-4-acetate. Imidazole-4-acetaldehyde + NAD+ + H2O <=> Imidazole-4-acetate + NADH + H+ (R04065, EC 1.2.1.3). Catalysed by aldehyde dehydrogenase (NAD+): LSCM4_04464.
5alpha-Pregnane-3,20-dione <=> Progesterone. 5alpha-Pregnane-3,20-dione + NADP+ <=> Progesterone + NADPH + H+ (R02208, EC 1.3.1.22). Catalysed by 3-oxo-5-alpha-steroid 4-dehydrogenase 1: LSCM4_06957.
Prostaglandin F2alpha <=> Prostaglandin H2. Prostaglandin H2 + NADPH + H+ <=> Prostaglandin F2alpha + NADP+ (R02264, EC 1.1.1.-). Catalysed by 9,11-endoperoxide prostaglandin H2 reductase: LSCM4_02705 (92358663), LSCM4_03323 (92359268).
Nicotinamide D-ribonucleotide <=> NAD+. ATP + Nicotinamide D-ribonucleotide <=> Diphosphate + NAD+ (R00137, EC 2.7.7.1, 2.7.7.18). Catalysed by nicotinamide mononucleotide adenylyltransferase: LSCM4_06983.
Deoxycytidine <=> Deoxyuridine. Deoxycytidine + H2O <=> Deoxyuridine + Ammonia (R02485, EC 3.5.4.5). Catalysed by cytidine deaminase: LSCM4_06880.
Deoxyuridine <=> dUMP. ATP + Deoxyuridine <=> ADP + dUMP (R02099, EC 2.7.1.21). Catalysed by thymidine kinase: LSCM4_05853.
Deoxyuridine <=> dUMP. dUMP + H2O <=> Deoxyuridine + Orthophosphate (R02102, EC 3.1.3.89). Catalysed by 5'-deoxynucleotidase: LSCM4_01613.
(R)-S-Lactoylglutathione <=> Methylglyoxal. (R)-S-Lactoylglutathione <=> Glutathione + Methylglyoxal (R02530, EC 4.4.1.5). Catalysed by lactoylglutathione lyase: LSCM4_01488 (92357473).
Prostaglandin E2 <=> Prostaglandin H2. Prostaglandin H2 <=> Prostaglandin E2 (R02265, EC 5.3.99.3). Catalysed by microsomal prostaglandin-E synthase 2: LSCM4_04980 (92360889).
2-Deoxy-D-ribose 5-phosphate <=> D-Glyceraldehyde 3-phosphate. 2-Deoxy-D-ribose 5-phosphate <=> D-Glyceraldehyde 3-phosphate + Acetaldehyde (R01066, EC 4.1.2.4). Catalysed by deoxyribose-phosphate aldolase: LSCM4_07816 (92363627).
2-Deoxy-D-ribose 5-phosphate <=> Deoxyribose. 2-Deoxy-D-ribose 5-phosphate + ADP <=> Deoxyribose + ATP (R02750, EC 2.7.1.15). Catalysed by ribokinase: LSCM4_04115.
3-Oxoacyl-[acyl-carrier protein] <=> (3R)-3-Hydroxyacyl-[acyl-carrier protein]. (3R)-3-Hydroxyacyl-[acyl-carrier protein] + NADP+ <=> 3-Oxoacyl-[acyl-carrier protein] + NADPH + H+ (R02767, EC 1.1.1.100). Catalysed by 3-oxoacyl-[acyl-carrier protein] reductase: LSCM4_04327.
XTP <=> Xanthosine 5'-phosphate. XTP + H2O <=> Xanthosine 5'-phosphate + Diphosphate (R02720, EC 3.6.1.66). Catalysed by XTP/dITP diphosphohydrolase: LSCM4_00498.
Pantetheine <=> Pantetheine 4'-phosphate. ATP + Pantetheine <=> ADP + Pantetheine 4'-phosphate (R02971, EC 2.7.1.33). Catalysed by type II pantothenate kinase: LSCM4_03749.
4-Trimethylammoniobutanal <=> 4-Trimethylammoniobutanoate. 4-Trimethylammoniobutanal + NAD+ + H2O <=> 4-Trimethylammoniobutanoate + NADH + H+ (R03283, EC 1.2.1.3). Catalysed by aldehyde dehydrogenase (NAD+): LSCM4_04464.
Phylloquinone <=> Vitamin K1 epoxide. Phylloquinone + Oxidized dithiothreitol + H2O <=> Vitamin K1 epoxide + Dithiothreitol (R03511, EC 1.17.4.4). Catalysed by vitamin-K-epoxide reductase (warfarin-sensitive): LSCM4_04299 (92360220).
D-Allose 6-phosphate <=> D-Allulose 6-phosphate (R09030, EC 5.3.1.6). Catalysed by ribose 5-phosphate isomerase B: LSCM4_03953.
Hydrogen selenide <=> Selenophosphoric acid. ATP + Hydrogen selenide + H2O <=> AMP + Selenophosphoric acid + Orthophosphate (R03595, EC 2.7.9.3). Catalysed by selenide, water dikinase: LSCM4_00578 (92356590).
Selenophosphoric acid <=> L-Selenocysteinyl-tRNA(Sec). O-Phosphoseryl-tRNA(Sec) + Selenophosphoric acid + H2O <=> L-Selenocysteinyl-tRNA(Sec) + 2 Orthophosphate (R08224, EC 2.9.1.2). Catalysed by O-phospho-L-seryl-tRNASec:L-selenocysteinyl-tRNA synthase: LSCM4_06786 (92362632).
Glutaminyl-tRNA <=> L-Glutamine. ATP + L-Glutamine + tRNA(Gln) <=> AMP + Diphosphate + Glutaminyl-tRNA (R03652, EC 6.1.1.18). Catalysed by glutaminyl-tRNA synthetase: LSCM4_07318 (92363149).
Trypanothione <=> Trypanothione disulfide. Trypanothione + NADP+ <=> Trypanothione disulfide + NADPH + H+ (R03821, EC 1.8.1.12). Catalysed by trypanothione-disulfide reductase: LSCM4_08039 (92363849).
Tryparedoxin <=> Tryparedoxin disulfide. Tryparedoxin + ROOH <=> Tryparedoxin disulfide + H2O + ROH (R08360, EC 1.11.1.-). Catalysed by cytosolic tryparedoxin peroxidase, trypanosomatid typical 2-Cys peroxiredoxin: LSCM4_07280 (92363113), LSCM4_07282 (92363115), LSCM4_07285 (92363117); mitochondrial tryparedoxin peroxidase, trypanosomatid typical 2-Cys peroxiredoxin: LSCM4_04613 (92360529); glutathione peroxidase-type tryparedoxin peroxidase: LSCM4_05062 (92360970), LSCM4_05063 (92360971), LSCM4_05064 (92360972).
Tryparedoxin <=> Tryparedoxin disulfide. 2'-Deoxyribonucleoside diphosphate + Tryparedoxin disulfide + H2O <=> Ribonucleoside diphosphate + Tryparedoxin (R08363, EC 1.17.4.1). Catalysed by ribonucleoside-diphosphate reductase subunit M1: LSCM4_03832; ribonucleoside-diphosphate reductase subunit M2: LSCM4_01873, LSCM4_04285.
3-Hydroxyisovaleryl-CoA <=> 3-Methylcrotonyl-CoA. 3-Hydroxyisovaleryl-CoA <=> 3-Methylcrotonyl-CoA + H2O (R04137, EC 4.2.1.17). Catalysed by enoyl-CoA hydratase: LSCM4_03676.
2-Acyl-1-alkyl-sn-glycero-3-phosphate <=> 1-Alkyl-2-acylglycerol. 2-Acyl-1-alkyl-sn-glycero-3-phosphate + H2O <=> 1-Alkyl-2-acylglycerol + Orthophosphate (R04162, EC 3.1.3.4). Catalysed by phospholipid phosphatase: LSCM4_07046.
(2S,3S)-3-Hydroxy-2-methylbutanoyl-CoA <=> 2-Methylacetoacetyl-CoA. (2S,3S)-3-Hydroxy-2-methylbutanoyl-CoA + NAD+ <=> 2-Methylacetoacetyl-CoA + NADH + H+ (R04203, EC 1.1.1.35). Catalysed by 3-hydroxyacyl-CoA dehydrogenase: LSCM4_00115.
(2S,3S)-3-Hydroxy-2-methylbutanoyl-CoA <=> 2-Methylbut-2-enoyl-CoA. (2S,3S)-3-Hydroxy-2-methylbutanoyl-CoA <=> 2-Methylbut-2-enoyl-CoA + H2O (R04204, EC 4.2.1.17). Catalysed by enoyl-CoA hydratase: LSCM4_03676.
2-Methylbut-2-enoyl-CoA <=> (S)-2-Methylbutanoyl-CoA. (S)-2-Methylbutanoyl-CoA + Acceptor <=> 2-Methylbut-2-enoyl-CoA + Reduced acceptor (R03172, EC 1.3.8.5, 1.3.8.7). Catalysed by acyl-CoA dehydrogenase: LSCM4_07795; short-chain 2-methylacyl-CoA dehydrogenase: LSCM4_01456.
2-Aminoethylphosphonate <=> CMP-2-aminoethylphosphonate. CTP + 2-Aminoethylphosphonate <=> Diphosphate + CMP-2-aminoethylphosphonate (R04247, EC 2.7.7.14). Catalysed by ethanolamine-phosphate cytidylyltransferase: LSCM4_02759.
CMP-2-aminoethylphosphonate <=> Diacylglyceryl-2-aminoethylphosphonate. CMP-2-aminoethylphosphonate + 1,2-Diacyl-sn-glycerol <=> CMP + Diacylglyceryl-2-aminoethylphosphonate (R04920, EC 2.7.8.1). Catalysed by ethanolaminephosphotransferase: LSCM4_00627.
O-1-Alk-1-enyl-2-acyl-sn-glycero-3-phosphoethanolamine <=> 1-Alkyl-2-acylglycerophosphoethanolamine. 1-Alkyl-2-acylglycerophosphoethanolamine + 2 Ferrocytochrome b5 + Oxygen + 2 H+ <=> O-1-Alk-1-enyl-2-acyl-sn-glycero-3-phosphoethanolamine + 2 Ferricytochrome b5 + 2 H2O (R04571, EC 1.14.19.77). Catalysed by plasmanylethanolamine desaturase: LSCM4_05760 (92361625).
O-1-Alk-1-enyl-2-acyl-sn-glycero-3-phosphoethanolamine <=> 1-Alkenyl-2-acylglycerol. O-1-Alk-1-enyl-2-acyl-sn-glycero-3-phosphoethanolamine + CMP <=> 1-Alkenyl-2-acylglycerol + CDP-ethanolamine (R07384, EC 2.7.8.1). Catalysed by ethanolaminephosphotransferase: LSCM4_00627.
Phosphatidylinositol-3,4,5-trisphosphate <=> 1-Phosphatidyl-D-myo-inositol 4,5-bisphosphate. ATP + 1-Phosphatidyl-D-myo-inositol 4,5-bisphosphate <=> ADP + Phosphatidylinositol-3,4,5-trisphosphate (R04545, EC 2.7.1.153). Catalysed by phosphatidylinositol-4,5-bisphosphate 3-kinase catalytic subunit alpha/beta/delta: LSCM4_04824 (92360739).
5-Hydroxyindoleacetaldehyde <=> 5-Hydroxyindoleacetate. 5-Hydroxyindoleacetaldehyde + NAD+ + H2O <=> 5-Hydroxyindoleacetate + H+ + NADH (R04903, EC 1.2.1.3). Catalysed by aldehyde dehydrogenase (NAD+): LSCM4_04464.
5-Hydroxykynurenamine <=> 5-Hydroxykynurenine. 5-Hydroxykynurenamine + CO2 <=> 5-Hydroxykynurenine (R04909, EC 4.1.1.28). Catalysed by aromatic-L-amino-acid/L-tryptophan decarboxylase: LSCM4_02167.
Se-Methyl-L-selenocysteine <=> Methaneselenol. Se-Methyl-L-selenocysteine + H2O <=> Pyruvate + Ammonia + Methaneselenol (R09366, EC 4.4.1.13). Catalysed by kynurenine---oxoglutarate transaminase / cysteine-S-conjugate beta-lyase / glutamine---phenylpyruvate transaminase: LSCM4_02450.
L-Selenocystathionine <=> Selenohomocysteine. L-Selenocystathionine + H2O <=> Selenohomocysteine + Ammonia + Pyruvate (R04941, EC 4.4.1.13). Catalysed by kynurenine---oxoglutarate transaminase / cysteine-S-conjugate beta-lyase / glutamine---phenylpyruvate transaminase: LSCM4_02450; cysteine-S-conjugate beta-lyase: LSCM4_04874.
Selenohomocysteine <=> L-Selenomethionine. Selenohomocysteine + 5-Methyltetrahydropteroyltri-L-glutamate <=> L-Selenomethionine + Tetrahydropteroyltri-L-glutamate (R09365, EC 2.1.1.13, 2.1.1.14). Catalysed by 5-methyltetrahydrofolate--homocysteine methyltransferase: LSCM4_06262; 5-methyltetrahydropteroyltriglutamate--homocysteine methyltransferase: LSCM4_03091, LSCM4_03733.
L-Selenomethionine <=> Selenomethionyl-tRNA(Met). ATP + L-Selenomethionine + tRNA(Met) <=> AMP + Diphosphate + Selenomethionyl-tRNA(Met) (R04773, EC 6.1.1.10). Catalysed by methionyl-tRNA synthetase: LSCM4_05801 (92361665).
trans-3-Chloroacrylic acid <=> trans-3-Chloroallyl aldehyde. trans-3-Chloroallyl aldehyde + H2O <=> trans-3-Chloroacrylic acid + 2 H+ (R05237, EC 1.2.1.3). Catalysed by aldehyde dehydrogenase (NAD+): LSCM4_04464.
cis-3-Chloroacrylic acid <=> cis-3-Chloroallyl aldehyde. cis-3-Chloroallyl aldehyde + H2O <=> cis-3-Chloroacrylic acid + 2 H+ (R05238, EC 1.2.1.3). Catalysed by aldehyde dehydrogenase (NAD+): LSCM4_04464.
Chloroacetic acid <=> Chloroacetaldehyde. Chloroacetaldehyde + NAD+ + H2O <=> Chloroacetic acid + NADH + H+ (R05286, EC 1.2.1.3). Catalysed by aldehyde dehydrogenase (NAD+): LSCM4_04464.
L-Allothreonine <=> Glycine. L-Allothreonine <=> Glycine + Acetaldehyde (R06171, EC 4.1.2.48). Catalysed by threonine aldolase: LSCM4_08347.
1-(1-Alkenyl)-sn-glycero-3-phosphoethanolamine <=> 1-(1-Alkenyl)-sn-glycero-3-phosphate. 1-(1-Alkenyl)-sn-glycero-3-phosphoethanolamine + H2O <=> 1-(1-Alkenyl)-sn-glycero-3-phosphate + Ethanolamine (R07388, EC 3.1.4.39). Catalysed by lysophospholipase D: LSCM4_03971 (92359897).
(R)-Lipoate <=> Lipoyl-AMP. ATP + (R)-Lipoate <=> Diphosphate + Lipoyl-AMP (R07770, EC 6.3.1.20). Catalysed by lipoate---protein ligase: LSCM4_06370.
Phosphatidylinositol-3,4,5-trisphosphate <=> 1-Phosphatidyl-1D-myo-inositol 3,4-bisphosphate. Phosphatidylinositol-3,4,5-trisphosphate + H2O <=> 1-Phosphatidyl-1D-myo-inositol 3,4-bisphosphate + Orthophosphate (R09827, EC 3.1.3.36). Catalysed by inositol polyphosphate 5-phosphatase INPP5B/F: LSCM4_07292.
2,3-Epoxymenaquinone <=> Menaquinone. 2,3-Epoxymenaquinone + Dithiothreitol <=> Menaquinone + Oxidized dithiothreitol + H2O (R09992, EC 1.17.4.4). Catalysed by vitamin-K-epoxide reductase (warfarin-sensitive): LSCM4_04299.
Very-long-chain (3R)-3-hydroxyacyl-CoA <=> Very-long-chain 3-oxoacyl-CoA. Very-long-chain (3R)-3-hydroxyacyl-CoA + NADP+ <=> Very-long-chain 3-oxoacyl-CoA + NADPH + H+ (R10826, EC 1.1.1.330). Catalysed by 17beta-estradiol 17-dehydrogenase / very-long-chain 3-oxoacyl-CoA reductase: LSCM4_00758.
Very-long-chain (3R)-3-hydroxyacyl-CoA <=> Very-long-chain trans-2,3-dehydroacyl-CoA. Very-long-chain (3R)-3-hydroxyacyl-CoA <=> Very-long-chain trans-2,3-dehydroacyl-CoA + H2O (R10827, EC 4.2.1.134). Catalysed by very-long-chain (3R)-3-hydroxyacyl-CoA dehydratase: LSCM4_08032 (92363842).
(S)-2-Aminobutanoate <=> 2-Oxobutanoate. (S)-2-Aminobutanoate + 2-Oxoglutarate <=> 2-Oxobutanoate + L-Glutamate (R10991, EC 2.6.1.42). Catalysed by branched-chain amino acid aminotransferase: LSCM4_04283.
(S)-2-Aminobutanoate <=> gamma-L-Glutamyl-L-2-aminobutyrate. ATP + L-Glutamate + (S)-2-Aminobutanoate <=> ADP + Orthophosphate + gamma-L-Glutamyl-L-2-aminobutyrate (R10993, EC 6.3.2.2). Catalysed by glutamate---cysteine ligase catalytic subunit: LSCM4_07166.
gamma-L-Glutamyl-L-2-aminobutyrate <=> Ophthalmate. ATP + gamma-L-Glutamyl-L-2-aminobutyrate + Glycine <=> ADP + Orthophosphate + Ophthalmate (R10994, EC 6.3.2.3). Catalysed by glutathione synthase: LSCM4_04917.
(R)-Lipoate <=> Enzyme N6-(lipoyl)lysine. ATP + (R)-Lipoate + [Lipoyl-carrier protein]-L-lysine <=> Protein N6-(lipoyl)lysine + AMP + Diphosphate (R11143, EC 6.3.1.20). Catalysed by lipoate---protein ligase: LSCM4_06370.
(R)-Lipoate <=> Lipoylprotein. ATP + (R)-Lipoate + Glycine cleavage system H <=> Lipoylprotein + AMP + Diphosphate (R12433, EC 6.3.1.20). Catalysed by lipoate---protein ligase: LSCM4_06370.
Dihydrolipoate <=> Dihydrolipoyl-AMP. ATP + Dihydrolipoate <=> Dihydrolipoyl-AMP + Diphosphate (R12434). Catalysed by lipoate---protein ligase: LSCM4_06370.
Acyl-[acyl-carrier protein] + Malonyl-[acyl-carrier protein] <=> 3-Oxoacyl-[acyl-carrier protein] + CO2 + Acyl-carrier protein (R02768, EC 2.3.1.179). Catalysed by 3-oxoacyl-[acyl-carrier-protein] synthase II: LSCM4_02600.

[Other genes on the map]
LSCM4_01328 (92357317): ubiquinol-cytochrome c reductase iron-sulfur subunit [K00411; EC 7.1.1.8]
LSCM4_06259 (92362117): ubiquinol-cytochrome c reductase cytochrome c1 subunit [K00413]
LSCM4_03365 (92359309): ubiquinol-cytochrome c reductase subunit 6 [K00416]
LSCM4_04878 (92360790): stearoyl-CoA desaturase (Delta-9 desaturase) [K00507; EC 1.14.19.1]
LSCM4_05520 (92361393): stearoyl-CoA desaturase (Delta-9 desaturase) [K00507; EC 1.14.19.1]
LSCM4_07150 (92362988): H+-transporting ATPase [K01535; EC 7.1.2.1]
LSCM4_07151 (92362989): H+-transporting ATPase [K01535; EC 7.1.2.1]
LSCM4_05029 (92360937): F-type H+-transporting ATPase subunit c [K02128]
LSCM4_05348 (92361226): F-type H+-transporting ATPase subunit c [K02128]
LSCM4_05794 (92361658): F-type H+-transporting ATPase subunit c [K02128]
LSCM4_06376 (92362231): F-type H+-transporting ATPase subunit c [K02128]
LSCM4_08054 (92363864): F-type H+-transporting ATPase subunit alpha [K02132]
LSCM4_08055 (92363865): F-type H+-transporting ATPase subunit alpha [K02132]
LSCM4_08056 (92363866): F-type H+-transporting ATPase subunit alpha [K02132]
LSCM4_04470 (92360388): F-type H+-transporting ATPase subunit beta [K02133; EC 7.1.2.2]
LSCM4_02292 (92358259): F-type H+-transporting ATPase subunit delta [K02134]
LSCM4_05921 (92361785): F-type H+-transporting ATPase subunit gamma [K02136]
LSCM4_05868 (92361732): V-type H+-transporting ATPase subunit H [K02144]
LSCM4_01094 (92357093): V-type H+-transporting ATPase subunit A [K02145; EC 7.1.2.2]
LSCM4_08120 (92363927): V-type H+-transporting ATPase subunit d [K02146]
LSCM4_04009 (92359935): V-type H+-transporting ATPase subunit B [K02147]
LSCM4_07058 (92362897): V-type H+-transporting ATPase subunit C [K02148]
LSCM4_01244 (92357235): V-type H+-transporting ATPase subunit D [K02149]
LSCM4_00332 (92356350): V-type H+-transporting ATPase subunit E [K02150]
LSCM4_07650 (92363464): V-type H+-transporting ATPase subunit F [K02151]
LSCM4_04646 (92360562): V-type H+-transporting ATPase subunit G [K02152]
LSCM4_03803 (92359733): V-type H+-transporting ATPase subunit e [K02153]
LSCM4_02762 (92358716): V-type H+-transporting ATPase subunit a [K02154]
LSCM4_04814 (92360729): V-type H+-transporting ATPase subunit a [K02154]
LSCM4_03862 (92359790): V-type H+-transporting ATPase 16kDa proteolipid subunit [K02155]
LSCM4_04623 (92360539): V-type H+-transporting ATPase 16kDa proteolipid subunit [K02155]
LSCM4_08207 (92364011): cytochrome c oxidase assembly protein subunit 11 [K02258]
LSCM4_08273 (92364076): cytochrome c oxidase assembly protein subunit 17 [K02260]
LSCM4_05916 (92361780): cytochrome c oxidase subunit 6b [K02267]
LSCM4_03021 (92358974): glucosamine-6-phosphate deaminase [K02564; EC 3.5.99.6]
LSCM4_02298 (92358265): V-type H+-transporting ATPase 21kDa proteolipid subunit [K03661]
LSCM4_00575 (92356587): NADH:quinone reductase (non-electrogenic) [K03885; EC 1.6.5.9]
LSCM4_01378 (92357366): NADH dehydrogenase (ubiquinone) 1 alpha subcomplex subunit 9 [K03953]
LSCM4_04102 (92360025): NADH dehydrogenase (ubiquinone) 1 alpha/beta subcomplex 1, acyl-carrier protein [K03955]
LSCM4_07038 (92362877): GPI-anchor transamidase subunit K [K05290]
LSCM4_05670 (92361538): cytochrome c [K08738]
LSCM4_02658 (92358618): omega-6 fatty acid desaturase / acyl-lipid omega-6 desaturase (Delta-12 desaturase) [K10256; EC 1.14.19.6, 1.14.19.22]
LSCM4_06505 (92362357): membrane-bound O-acyltransferase GUP1_2 [K25162]
LSCM4_06506 (92362358): membrane-bound O-acyltransferase GUP1_2 [K25162]
LSCM4_06511 (92362363): membrane-bound O-acyltransferase GUP1_2 [K25162]
LSCM4_06512 (92362364): membrane-bound O-acyltransferase GUP1_2 [K25162]

Name of this pathway: Metabolic pathways - Leishmania orientalis
KEGG pathway loi01100

[Modules complete in this genome]
Cysteine biosynthesis, serine => cysteine (M00021)
Methionine degradation (M00035)
Adenine ribonucleotide biosynthesis, IMP => ADP,ATP (M00049)
Guanine ribonucleotide biosynthesis, IMP => GDP,GTP (M00050)
Polyamine biosynthesis, arginine => ornithine => putrescine (M00134)
Deoxyribonucleotide biosynthesis, ADP/GDP/CDP/UDP => dATP/dGTP/dCTP/dUTP (M00053)
Methionine salvage pathway (M00034)
beta-Oxidation, acyl-CoA synthesis (M00086)
C1-unit interconversion, eukaryotes (M00141)
Citrate cycle, first carbon oxidation, oxaloacetate => 2-oxoglutarate (M00010)
Glycolysis, core module involving three-carbon compounds (M00002)
Gluconeogenesis, oxaloacetate => fructose-6P (M00003)
PRPP biosynthesis, ribose-5P => PRPP (M00005)
Pentose phosphate pathway, oxidative phase, glucose-6P => ribulose-5P (M00006)
Fatty acid elongation in endoplasmic reticulum (M00415)
Pentose phosphate pathway, non-oxidative phase, fructose-6P => ribose-5P (M00007)
Proline biosynthesis, glutamate => proline (M00015)
Propanoyl-CoA metabolism, propanoyl-CoA => succinyl-CoA (M00741)
UDP-Glc biosynthesis, Glc => UDP-Glc (M00549)
Glycine cleavage system (M00621)
Pyruvate oxidation, pyruvate => acetyl-CoA (M00307)
beta-Oxidation (M00087)
Phosphatidylcholine (PC) biosynthesis, PE => PC (M00091)
Lipoic acid biosynthesis, plants and bacteria, octanoyl-ACP => dihydrolipoyl-E2/H (M00881)
Pyrimidine deoxyribonucleotide biosynthesis, UDP => dTTP (M00938)
Proline degradation, proline => glutamate (M00970)
UDP-Galf biosynthesis, UDP-Glc => UDP-Galf (M01004)
GDP-Man biosynthesis, Man => GDP-Man (M01015)
GDP-L-Fuc biosynthesis, L-Fuc => GDP-L-Fuc (M01001)
GDP-Man biosynthesis, Fru-6P => GDP-Man (M01000)
